SRR9205614.asm1 (Gibbons-Lab/2021_microbiome_course_data): Glyoxylate Metabolism
Organism: an organism or community that the file does not name
5 reactions and 3 genes.
The model file names no subsystems; reactions are grouped by the subsystem or pathway that their identifiers have in BiGG, VMH, KEGG or MetaCyc, so a group may be only a fragment of its pathway.

reaction | equation | compartment | EC | gene rule | PMID
DHGLYH: Dehydroglycine Hydratase | Dehydroglycine + H2O + H+ -> Glyoxylate + Ammonium | cytosol | - | none (spontaneous) | -
GLXCL: Glyoxalate carboligase | 2 Glyoxylate + H+ -> 2-Hydroxy-3-oxopropanoate + CO2 | cytosol | 4.1.1.47 | k141_116_5 | -
GLYCLTDx: Glycolate dehydrogenase (NAD) | Glyoxylate + H+ + NADH -> Glycolate + NAD+ | cytosol | 1.1.1.26, 1.1.1.29, 1.1.1.79 | k141_83_184 | -
GLYCLTDy: Glycolate dehydrogenase (NADP) | Glyoxylate + H+ + NADPH -> Glycolate + NADP+ | cytosol | 1.1.1.79 | k141_83_184 | -
GLYCK: Glycerate kinase | ATP + (R)-Glycerate -> 3-Phospho-D-glycerate + ADP + H+ | cytosol | 2.7.1.31 | k141_14_12 | -